Lactobacillus pentosus strain RI-031 (Tjmoutinho/Lactobacillus): Taurine and hypotaurine metabolism
Organism: Lactiplantibacillus pentosus
3 reactions and 4 genes.
The model file names no subsystems; reactions are grouped by the subsystem or pathway that their identifiers have in BiGG, VMH, KEGG or MetaCyc, so a group may be only a fragment of its pathway.

- ATP + Acetate ⇌ ADP + Acetylphosphate in the cytosol. ATP:acetate phosphotransferase (EC 2.7.2.1, 2.7.2.15), encoded by 1589_._20_._peg_._1393 or 1589_._20_._peg_._3274.
- Phosphate + Acetyl-CoA ⇌ CoA + Acetylphosphate in the cytosol. acetyl-CoA:phosphate acetyltransferase (EC 2.3.1.8), encoded by 1589_._20_._peg_._199.
- L-Arginine + Taurine ⇌ Ornithine + Taurocyamine in the cytosol. L-arginine:taurine amidinotransferase (EC 2.1.4.1), encoded by 1589_._20_._peg_._2680.

Genes: 1589_._20_._peg_._1393, 1589_._20_._peg_._3274, 1589_._20_._peg_._2680, 1589_._20_._peg_._199